One subsystem of 1261636.0 (lanl/friendlyNets), a genome-scale metabolic model of Anaerostipes sp. 494a: 49 reactions and 38 genes.
The model file names no subsystems; reactions are grouped by the subsystem or pathway that their identifiers have in BiGG, VMH, KEGG or MetaCyc, so a group may be only a fragment of its pathway.

reaction | equation | compartment | EC | gene rule | PMID
inosine:phosphate alpha-D-ribosyltransferase | Inosine + Phosphate <=> Ribose 1-phosphate + HYXN | cytosol | 2.4.2.1, 2.4.2.15 | WP_075759338.1 | -
IMP:diphosphate phospho-D-ribosyltransferase | PRPP + HYXN => IMP + PPi + H+ | cytosol | 2.4.2.8 | WP_075760042.1 | -
IMP:L-aspartate ligase (GDP-forming) | GTP + L-Aspartate + IMP => Phosphate + GDP + 2 H+ + Adenylosuccinate | cytosol | 6.3.4.4 | WP_075760288.1 | -
N6-(1,2-dicarboxyethyl)AMP AMP-lyase (fumarate-forming) | Adenylosuccinate <=> AMP + Fumarate | cytosol | 4.3.2.2 | WP_075759416.1 or WP_075759416.1 | -
1-(5'-Phosphoribosyl)-5-amino-4-(N-succinocarboxamide)-imidazole AMP-lyase | SAICAR <=> H+ + Fumarate + AICAR | cytosol | 4.3.2.2 | WP_075759416.1 | -
10-Formyltetrahydrofolate:5'-phosphoribosyl-5-amino-4-imidazolecarboxamide formyltransferase | 10-Formyltetrahydrofolate + AICAR <=> Tetrahydrofolate + FAICAR | cytosol | 2.1.2.3 | WP_075760256.1 | -
10-Formyltetrahydrofolate:5'-phosphoribosylglycinamide formyltransferase | 10-Formyltetrahydrofolate + GAR <=> H+ + Tetrahydrofolate + N-Formyl-GAR | cytosol | 2.1.2.2 | WP_075760310.1 | -
5'-Phosphoribosylformylglycinamide:L-glutamine amido-ligase (ADP-forming) | H2O + ATP + L-Glutamine + N-Formyl-GAR => ADP + Phosphate + L-Glutamate + H+ + 5'-Phosphoribosylformylglycinamidine | cytosol | 6.3.5.3 | WP_075758978.1 and WP_075758978.1 | -
2-(Formamido)-N1-(5-phosphoribosyl)acetamidine cyclo-ligase (ADP-forming) | 5'-Phosphoribosylformylglycinamidine + ATP => AIR + ADP + Phosphate + H+ | cytosol | 6.3.3.1 | WP_075760309.1 | -
IMP 1,2-hydrolase (decyclizing) | H2O + IMP <=> FAICAR | cytosol | 2.1.2.3, 3.5.4.10 | WP_075760255.1 | -
IMP:NAD+ oxidoreductase | H2O + NAD + IMP <=> NADH + H+ + XMP | cytosol | 1.1.1.205 | WP_075760336.1 | -
Xanthosine-5'-phosphate:L-glutamine amido-ligase (AMP-forming) | H2O + ATP + L-Glutamine + XMP => GMP + PPi + AMP + L-Glutamate + 3 H+ | cytosol | 6.3.5.2 | WP_075759640.1 or WP_075759640.1 | -
ATP:GMP phosphotransferase | ATP + H+ + GMP <=> ADP + GDP | cytosol | 2.7.4.8 | WP_075758404.1 | -
Deoxyinosine:orthophosphate ribosyltransferase | Deoxyinosine + Phosphate <=> HYXN + deoxyribose-1-phosphate | cytosol | 2.4.2.1, 2.4.2.4 | WP_075759338.1 | -
Deoxyadenosine:orthophosphate ribosyltransferase | Deoxyadenosine + Phosphate <=> Adenine + deoxyribose-1-phosphate | cytosol | 2.4.2.1 | WP_075759338.1 | -
Adenine aminohydrolase | H2O + H+ + Adenine => NH3 + HYXN | cytosol | 3.5.4.2 | WP_075759798.1 | -
Adenosine:phosphate alpha-D-ribosyltransferase | Adenosine + Phosphate <=> Adenine + Ribose 1-phosphate | cytosol | 2.4.2.1 | WP_075759338.1 | -
AMP phosphoribohydrolase | ribose-5-phosphate + Adenine => H2O + AMP | cytosol | 3.2.2.4 | - | -
guanosine:phosphate alpha-D-ribosyltransferase | Guanosine + Phosphate <=> Guanine + Ribose 1-phosphate | cytosol | 2.4.2.1, 2.4.2.15 | WP_075759338.1 | -
GMP:diphosphate 5-phospho-alpha-D-ribosyltransferase | PRPP + Guanine => PPi + H+ + GMP | cytosol | 2.4.2.22, 2.4.2.7, 2.4.2.8 | WP_075760042.1 | -
Deoxyguanosine:orthophosphate ribosyltransferase | Deoxyguanosine + Phosphate <=> Guanine + deoxyribose-1-phosphate | cytosol | 2.4.2.1, 2.4.2.4 | WP_075759338.1 | -
Xanthosine:orthophosphate ribosyltransferase | Xanthosine + Phosphate <=> XAN + Ribose 1-phosphate | cytosol | 2.4.2.-, 2.4.2.1 | WP_075759338.1 | -
XMP:pyrophosphate phosphoribosyltransferase | PRPP + XAN => PPi + H+ + XMP | cytosol | 2.4.2.22, 2.4.2.8 | WP_075759563.1 | -
XTP pyrophosphohydrolase | XTP + H2O => XMP + PPi + 2 H+ | cytosol | 3.6.1.-, 3.6.1.19, 3.6.1.66 | WP_075759290.1 | -
guanosine-3',5'-bis(diphosphate) 3'-diphosphohydrolase | Guanosine 3',5'-bis(diphosphate) + H2O => GDP + PPi | cytosol | 3.1.7.2 | WP_075760369.1 or WP_075758822.1 | -
Inosine 5'-triphosphate pyrophosphohydrolase | ITP + H2O => PPi + 2 H+ + IMP | cytosol | 3.6.1.-, 3.6.1.19, 3.6.1.8 | WP_075759290.1 | -
ATP:AMP phosphotransferase | ATP + AMP + H+ <=> 2 ADP | cytosol | 2.7.4.3 | WP_075760131.1 | -
2'-Deoxyguanosine 5'-triphosphate:oxydized-thioredoxin 2'-oxidoreductase | GTP + trdrd => H2O + dGTP + trdox | cytosol | 1.17.4.2 | WP_075758974.1 or WP_075759517.1 | -
dGTP:pyruvate 2-O-phosphotransferase | dGTP + Pyruvate <=> dGDP + Phosphoenolpyruvate + H+ | cytosol | 2.7.1.40 | WP_075759829.1 or WP_075759057.1 | -
dATP:pyruvate 2-O-phosphotransferase | Pyruvate + dATP <=> Phosphoenolpyruvate + H+ + dADP | cytosol | 2.7.1.40 | WP_075759829.1 or WP_075759057.1 | -
ATP:dAMP phosphotransferase | dAMP + ATP + H+ <=> ADP + dADP | cytosol | 2.7.4.11, 2.7.4.3 | WP_075760131.1 | -
ATP:(d)GMP phosphotransferase | dGMP + ATP + H+ <=> ADP + dGDP | cytosol | 2.7.4.12, 2.7.4.8 | WP_075758404.1 | -
2'-Deoxyguanosine 5'-triphosphate diphosphohydrolase | H2O + dGTP => PPi + 2 H+ + dGMP | cytosol | 3.6.1.-, 3.6.1.19 | WP_075760024.1 | -
5-phosphoribosylamine:diphosphate phospho-alpha-D-ribosyltransferase (glutamate-amidating) | H2O + L-Glutamine + PRPP => 5-Phosphoribosylamine + PPi + L-Glutamate + H+ | cytosol | 2.4.2.14 | WP_075759417.1 or WP_075759574.1 | -
5-Phospho-D-ribosylamine:glycine ligase (ADP-forming) | ATP + Glycine + 5-Phosphoribosylamine => ADP + Phosphate + H+ + GAR | cytosol | 6.3.4.13 | WP_075760312.1 | -
P1,P4-bis(5'-adenosyl)-tetraphosphate adenylohydrolase | AppppA + H2O <=> ATP + AMP + H+ | cytosol | 3.6.1.17, 3.6.1.61 | WP_075758942.1 | -
5-carboxyamino-1-(5-phospho-D-ribosyl)imidazole carboxymutase | 5-phosphoribosyl-5-carboxyaminoimidazole <=> 5'-Phosphoribosyl-4-carboxy-5-aminoimidazole | cytosol | 5.4.99.18 | WP_075760308.1 | -
1-(5-Phosphoribosyl)-5-amino-4-carboxyimidazole:L-aspartate ligase (ADP-forming) | 5'-Phosphoribosyl-4-carboxy-5-aminoimidazole + ATP + L-Aspartate => SAICAR + ADP + Phosphate + H+ | cytosol | 6.3.2.6 | WP_075759418.1 or WP_075758544.1 | -
ADPribose ribophosphohydrolase | ADPribose + H2O => AMP + 2 H+ + ribose-5-phosphate | cytosol | 3.6.1.-, 3.6.1.13, 3.6.1.21 | WP_075759143.1 or WP_075758487.1 | -
GTP:pyruvate 2-O-phosphotransferase | Pyruvate + GTP => GDP + Phosphoenolpyruvate + H+ | cytosol | 2.7.1.40 | WP_075759829.1 or WP_075759057.1 | -
ATP:GTP 3'-diphosphotransferase | ATP + GTP => Guanosine 5'-triphosphate,3'-diphosphate + AMP + 2 H+ | cytosol | 2.7.6.5 | WP_075760369.1 or WP_075758822.1 or WP_075758397.1 or WP_075759693.1 | -
GTP phosphohydrolase (vesicle-releasing) | H2O + GTP => Phosphate + GDP + H+ | cytosol | 3.6.1.15, 3.6.1.5, 3.6.5.1 | WP_075759472.1 or WP_075759360.1 | -
GTP diphosphohydrolase (diphosphate-forming) | H2O + GTP => PPi + 2 H+ + GMP | cytosol | 3.6.1.19, 3.6.1.8 | WP_075760024.1 | -
2'-Deoxyguanosine 5'-diphosphate:oxidized-thioredoxin 2'-oxidoreductase | GDP + trdrd => H2O + dGDP + trdox | cytosol | 1.17.4.1 | WP_075760189.1 or WP_075760003.1 | -
ATP diphosphohydrolase (diphosphate-forming) | H2O + ATP => PPi + AMP + 2 H+ | cytosol | 3.6.1.8 | WP_075760024.1 | -
2'-Deoxyinosine-5'-triphosphate pyrophosphohydrolase | dITP + H2O => dIMP + PPi + 2 H+ | cytosol | 3.6.1.-, 3.6.1.19 | WP_075759290.1 | -
2'-Deoxyadenosine 5'-triphosphate:oxydized-thioredoxin 2'-oxidoreductase | ATP + trdrd => H2O + dATP + trdox | cytosol | 1.17.4.2 | WP_075758974.1 or WP_075759517.1 | -
rxn04457 | 5-Hydroxy-2-oxo-4-ureido-2,5-dihydro-1H-imidazole-5-carboxylate => (R)-Allantoin + CO2 | cytosol | - | - | -
ATP:GDP phosphotransferase | ATP + GDP => ADP + GTP | cytosol | 2.7.4.6 | - | -

Genes: WP_075760042.1, WP_075759338.1, WP_075759416.1, WP_075759290.1, WP_075760369.1, WP_075758822.1, WP_075760131.1, WP_075759798.1, WP_075759829.1, WP_075759057.1, WP_075759640.1, WP_075758974.1, WP_075759517.1, WP_075759417.1, WP_075759574.1, WP_075760288.1, WP_075758404.1, WP_075758942.1, WP_075759418.1, WP_075758544.1, WP_075759563.1, WP_075760255.1, WP_075760308.1, WP_075759143.1, WP_075758487.1, WP_075760312.1, WP_075758397.1, WP_075759693.1, WP_075760309.1, WP_075760256.1, WP_075760336.1, WP_075759472.1, WP_075759360.1, WP_075760024.1, WP_075758978.1, WP_075760189.1, WP_075760003.1, WP_075760310.1

Subsystem: Purine metabolism